Pathway: Fatty acid metabolism - Nicotiana tomentosiformis
KEGG pathway nto01212
Organism: Nicotiana tomentosiformis (Eukaryotes > Plants > Eudicots > Nightshade family)
Derived from the reference map by orthology, which does not show that the pathway is active here.
Class: Pathway map

## Fatty acid biosynthesis, elongation (module M00083, complete in this genome)
1. Acetyl-[acyl-carrier protein] + Malonyl-[acyl-carrier protein] => Acetoacetyl-[acp]. Acetyl-[acyl-carrier protein] + Malonyl-[acyl-carrier protein] <=> Acetoacetyl-[acp] + CO2 + Acyl-carrier protein (R04355, EC 2.3.1.179). Catalysed by 3-oxoacyl-[acyl-carrier-protein] synthase II: 104085101, 104087381, 104092262, 104103702, 104116089, 104118311.
2. Acetoacetyl-[acp] => (3R)-3-Hydroxybutanoyl-[acyl-carrier protein]. (3R)-3-Hydroxybutanoyl-[acyl-carrier protein] + NADP+ <=> Acetoacetyl-[acp] + NADPH + H+ (R04533, EC 1.1.1.100). Catalysed by 3-oxoacyl-[acyl-carrier protein] reductase: 104094870, 104104020, 104107234, 104108676, 104109083.
3. (3R)-3-Hydroxybutanoyl-[acyl-carrier protein] => But-2-enoyl-[acyl-carrier protein]. (3R)-3-Hydroxybutanoyl-[acyl-carrier protein] <=> But-2-enoyl-[acyl-carrier protein] + H2O (R04428, EC 4.2.1.59). Catalysed by 3-hydroxyacyl-[acyl-carrier-protein] dehydratase: 104096705, 104106427.
4. But-2-enoyl-[acyl-carrier protein] => Butyryl-[acp]. Butyryl-[acp] + NAD+ <=> But-2-enoyl-[acyl-carrier protein] + NADH + H+ (R04429, EC 1.3.1.9). Catalysed by enoyl-[acyl-carrier protein] reductase I: 104104756, 104109076, 104110523. Alternatively: Butyryl-[acp] + NADP+ <=> But-2-enoyl-[acyl-carrier protein] + NADPH + H+ (R04430, EC 1.3.1.10, 1.3.1.-). Catalysed by enoyl-[acyl-carrier protein] reductase I: 104104756, 104109076, 104110523; mitochondrial enoyl-[acyl-carrier protein] reductase / trans-2-enoyl-CoA reductase: 104110007, 104112573, 104112574.
5. Butyryl-[acp] + Malonyl-[acyl-carrier protein] => 3-Oxohexanoyl-[acp]. Butyryl-[acp] + Malonyl-[acyl-carrier protein] <=> 3-Oxohexanoyl-[acp] + CO2 + Acyl-carrier protein (R04952, EC 2.3.1.179). Catalysed by 3-oxoacyl-[acyl-carrier-protein] synthase II: 104085101, 104087381, 104092262, 104103702, 104116089, 104118311.
6. 3-Oxohexanoyl-[acp] => (3R)-3-Hydroxyhexanoyl-[acyl-carrier protein]. (3R)-3-Hydroxyhexanoyl-[acyl-carrier protein] + NADP+ <=> 3-Oxohexanoyl-[acp] + NADPH + H+ (R04953, EC 1.1.1.100). Catalysed by 3-oxoacyl-[acyl-carrier protein] reductase: 104094870, 104104020, 104107234, 104108676, 104109083.
7. (3R)-3-Hydroxyhexanoyl-[acyl-carrier protein] => trans-Hex-2-enoyl-[acp]. (3R)-3-Hydroxyhexanoyl-[acyl-carrier protein] <=> trans-Hex-2-enoyl-[acp] + H2O (R04954, EC 4.2.1.59). Catalysed by 3-hydroxyacyl-[acyl-carrier-protein] dehydratase: 104096705, 104106427.
8. trans-Hex-2-enoyl-[acp] => Hexanoyl-[acp]. Hexanoyl-[acp] + NAD+ <=> trans-Hex-2-enoyl-[acp] + NADH + H+ (R04955, EC 1.3.1.9). Catalysed by enoyl-[acyl-carrier protein] reductase I: 104104756, 104109076, 104110523. Alternatively: Hexanoyl-[acp] + NADP+ <=> trans-Hex-2-enoyl-[acp] + NADPH + H+ (R04956, EC 1.3.1.10, 1.3.1.-). Catalysed by enoyl-[acyl-carrier protein] reductase I: 104104756, 104109076, 104110523; mitochondrial enoyl-[acyl-carrier protein] reductase / trans-2-enoyl-CoA reductase: 104110007, 104112573, 104112574.
9. Hexanoyl-[acp] + Malonyl-[acyl-carrier protein] => 3-Oxooctanoyl-[acp]. Hexanoyl-[acp] + Malonyl-[acyl-carrier protein] <=> 3-Oxooctanoyl-[acp] + CO2 + Acyl-carrier protein (R04957, EC 2.3.1.179). Catalysed by 3-oxoacyl-[acyl-carrier-protein] synthase II: 104085101, 104087381, 104092262, 104103702, 104116089, 104118311.
10. 3-Oxooctanoyl-[acp] => (3R)-3-Hydroxyoctanoyl-[acyl-carrier protein]. (3R)-3-Hydroxyoctanoyl-[acyl-carrier protein] + NADP+ <=> 3-Oxooctanoyl-[acp] + NADPH + H+ (R04536, EC 1.1.1.100). Catalysed by 3-oxoacyl-[acyl-carrier protein] reductase: 104094870, 104104020, 104107234, 104108676, 104109083.
11. (3R)-3-Hydroxyoctanoyl-[acyl-carrier protein] => trans-Oct-2-enoyl-[acp]. (3R)-3-Hydroxyoctanoyl-[acyl-carrier protein] <=> trans-Oct-2-enoyl-[acp] + H2O (R04537, EC 4.2.1.59). Catalysed by 3-hydroxyacyl-[acyl-carrier-protein] dehydratase: 104096705, 104106427.
12. trans-Oct-2-enoyl-[acp] => Octanoyl-[acp]. Octanoyl-[acp] + NAD+ <=> trans-Oct-2-enoyl-[acp] + NADH + H+ (R04958, EC 1.3.1.9). Catalysed by enoyl-[acyl-carrier protein] reductase I: 104104756, 104109076, 104110523. Alternatively: Octanoyl-[acp] + NADP+ <=> trans-Oct-2-enoyl-[acp] + NADPH + H+ (R04959, EC 1.3.1.10, 1.3.1.-). Catalysed by enoyl-[acyl-carrier protein] reductase I: 104104756, 104109076, 104110523; mitochondrial enoyl-[acyl-carrier protein] reductase / trans-2-enoyl-CoA reductase: 104110007, 104112573, 104112574.
13. Octanoyl-[acp] + Malonyl-[acyl-carrier protein] => 3-Oxodecanoyl-[acp]. Octanoyl-[acp] + Malonyl-[acyl-carrier protein] <=> 3-Oxodecanoyl-[acp] + CO2 + Acyl-carrier protein (R04960, EC 2.3.1.179). Catalysed by 3-oxoacyl-[acyl-carrier-protein] synthase II: 104085101, 104087381, 104092262, 104103702, 104116089, 104118311.
14. 3-Oxodecanoyl-[acp] => (3R)-3-Hydroxydecanoyl-[acyl-carrier protein]. (3R)-3-Hydroxydecanoyl-[acyl-carrier protein] + NADP+ <=> 3-Oxodecanoyl-[acp] + NADPH (R04534, EC 1.1.1.100). Catalysed by 3-oxoacyl-[acyl-carrier protein] reductase: 104094870, 104104020, 104107234, 104108676, 104109083.
15. (3R)-3-Hydroxydecanoyl-[acyl-carrier protein] => trans-Dec-2-enoyl-[acp]. (3R)-3-Hydroxydecanoyl-[acyl-carrier protein] <=> trans-Dec-2-enoyl-[acp] + H2O (R04535, EC 4.2.1.59). Catalysed by 3-hydroxyacyl-[acyl-carrier-protein] dehydratase: 104096705, 104106427.
16. trans-Dec-2-enoyl-[acp] => Decanoyl-[acp]. Decanoyl-[acp] + NAD+ <=> trans-Dec-2-enoyl-[acp] + NADH + H+ (R04961, EC 1.3.1.9). Catalysed by enoyl-[acyl-carrier protein] reductase I: 104104756, 104109076, 104110523. Alternatively: Decanoyl-[acp] + NADP+ <=> trans-Dec-2-enoyl-[acp] + NADPH + H+ (R04962, EC 1.3.1.10, 1.3.1.-). Catalysed by enoyl-[acyl-carrier protein] reductase I: 104104756, 104109076, 104110523; mitochondrial enoyl-[acyl-carrier protein] reductase / trans-2-enoyl-CoA reductase: 104110007, 104112573, 104112574.
17. Decanoyl-[acp] + Malonyl-[acyl-carrier protein] => 3-Oxododecanoyl-[acp]. Decanoyl-[acp] + Malonyl-[acyl-carrier protein] <=> 3-Oxododecanoyl-[acp] + CO2 + Acyl-carrier protein (R04963, EC 2.3.1.179). Catalysed by 3-oxoacyl-[acyl-carrier-protein] synthase II: 104085101, 104087381, 104092262, 104103702, 104116089, 104118311.
18. 3-Oxododecanoyl-[acp] => (3R)-3-Hydroxydodecanoyl-[acyl-carrier protein]. (3R)-3-Hydroxydodecanoyl-[acyl-carrier protein] + NADP+ <=> 3-Oxododecanoyl-[acp] + NADPH + H+ (R04964, EC 1.1.1.100). Catalysed by 3-oxoacyl-[acyl-carrier protein] reductase: 104094870, 104104020, 104107234, 104108676, 104109083.
19. (3R)-3-Hydroxydodecanoyl-[acyl-carrier protein] => trans-Dodec-2-enoyl-[acp]. (3R)-3-Hydroxydodecanoyl-[acyl-carrier protein] <=> trans-Dodec-2-enoyl-[acp] + H2O (R04965, EC 4.2.1.59). Catalysed by 3-hydroxyacyl-[acyl-carrier-protein] dehydratase: 104096705, 104106427.
20. trans-Dodec-2-enoyl-[acp] => Dodecanoyl-[acyl-carrier protein]. Dodecanoyl-[acyl-carrier protein] + NAD+ <=> trans-Dodec-2-enoyl-[acp] + NADH + H+ (R04724, EC 1.3.1.9). Catalysed by enoyl-[acyl-carrier protein] reductase I: 104104756, 104109076, 104110523. Alternatively: Dodecanoyl-[acyl-carrier protein] + NADP+ <=> trans-Dodec-2-enoyl-[acp] + NADPH + H+ (R04725, EC 1.3.1.10, 1.3.1.-). Catalysed by enoyl-[acyl-carrier protein] reductase I: 104104756, 104109076, 104110523; mitochondrial enoyl-[acyl-carrier protein] reductase / trans-2-enoyl-CoA reductase: 104110007, 104112573, 104112574.
21. Dodecanoyl-[acyl-carrier protein] + Malonyl-[acyl-carrier protein] => 3-Oxotetradecanoyl-[acp]. Dodecanoyl-[acyl-carrier protein] + Malonyl-[acyl-carrier protein] <=> 3-Oxotetradecanoyl-[acp] + CO2 + Acyl-carrier protein (R04726, EC 2.3.1.179). Catalysed by 3-oxoacyl-[acyl-carrier-protein] synthase II: 104085101, 104087381, 104092262, 104103702, 104116089, 104118311.
22. 3-Oxotetradecanoyl-[acp] => (3R)-3-Hydroxytetradecanoyl-[acyl-carrier protein]. (3R)-3-Hydroxytetradecanoyl-[acyl-carrier protein] + NADP+ <=> 3-Oxotetradecanoyl-[acp] + NADPH + H+ (R04566, EC 1.1.1.100). Catalysed by 3-oxoacyl-[acyl-carrier protein] reductase: 104094870, 104104020, 104107234, 104108676, 104109083.
23. (3R)-3-Hydroxytetradecanoyl-[acyl-carrier protein] => trans-Tetradec-2-enoyl-[acp]. (3R)-3-Hydroxytetradecanoyl-[acyl-carrier protein] <=> trans-Tetradec-2-enoyl-[acp] + H2O (R04568, EC 4.2.1.59). Catalysed by 3-hydroxyacyl-[acyl-carrier-protein] dehydratase: 104096705, 104106427.
24. trans-Tetradec-2-enoyl-[acp] => Tetradecanoyl-[acp]. Tetradecanoyl-[acp] + NAD+ <=> trans-Tetradec-2-enoyl-[acp] + NADH + H+ (R04966, EC 1.3.1.9). Catalysed by enoyl-[acyl-carrier protein] reductase I: 104104756, 104109076, 104110523. Alternatively: Tetradecanoyl-[acp] + NADP+ <=> trans-Tetradec-2-enoyl-[acp] + NADPH + H+ (R04967, EC 1.3.1.10, 1.3.1.-). Catalysed by enoyl-[acyl-carrier protein] reductase I: 104104756, 104109076, 104110523; mitochondrial enoyl-[acyl-carrier protein] reductase / trans-2-enoyl-CoA reductase: 104110007, 104112573, 104112574.
25. Tetradecanoyl-[acp] + Malonyl-[acyl-carrier protein] => 3-Oxohexadecanoyl-[acp]. Tetradecanoyl-[acp] + Malonyl-[acyl-carrier protein] <=> 3-Oxohexadecanoyl-[acp] + CO2 + Acyl-carrier protein (R04968, EC 2.3.1.179). Catalysed by 3-oxoacyl-[acyl-carrier-protein] synthase II: 104085101, 104087381, 104092262, 104103702, 104116089, 104118311.
26. 3-Oxohexadecanoyl-[acp] => (3R)-3-Hydroxypalmitoyl-[acyl-carrier protein]. (3R)-3-Hydroxypalmitoyl-[acyl-carrier protein] + NADP+ <=> 3-Oxohexadecanoyl-[acp] + NADPH + H+ (R04543, EC 1.1.1.100). Catalysed by 3-oxoacyl-[acyl-carrier protein] reductase: 104094870, 104104020, 104107234, 104108676, 104109083.
27. (3R)-3-Hydroxypalmitoyl-[acyl-carrier protein] => trans-Hexadec-2-enoyl-[acp]. (3R)-3-Hydroxypalmitoyl-[acyl-carrier protein] <=> trans-Hexadec-2-enoyl-[acp] + H2O (R04544, EC 4.2.1.59). Catalysed by 3-hydroxyacyl-[acyl-carrier-protein] dehydratase: 104096705, 104106427.
28. trans-Hexadec-2-enoyl-[acp] => Hexadecanoyl-[acp]. Hexadecanoyl-[acp] + NAD+ <=> trans-Hexadec-2-enoyl-[acp] + NADH + H+ (R04969, EC 1.3.1.9). Catalysed by enoyl-[acyl-carrier protein] reductase I: 104104756, 104109076, 104110523. Alternatively: Hexadecanoyl-[acp] + NADP+ <=> trans-Hexadec-2-enoyl-[acp] + NADPH + H+ (R04970, EC 1.3.1.10, 1.3.1.-). Catalysed by enoyl-[acyl-carrier protein] reductase I: 104104756, 104109076, 104110523; mitochondrial enoyl-[acyl-carrier protein] reductase / trans-2-enoyl-CoA reductase: 104110007, 104112573, 104112574.

## beta-Oxidation (module M00087, complete in this genome)
1. Palmitoyl-CoA => trans-Hexadec-2-enoyl-CoA. Palmitoyl-CoA + FAD <=> trans-Hexadec-2-enoyl-CoA + FADH2 (R01279, EC 1.3.3.6, 1.3.8.7). Catalysed by acyl-CoA oxidase: 104094681, 104113196, 104114374, 104119660; acyl-CoA dehydrogenase: 104108785.
2. trans-Hexadec-2-enoyl-CoA <=> (S)-3-Hydroxyhexadecanoyl-CoA. (S)-3-Hydroxyhexadecanoyl-CoA <=> trans-Hexadec-2-enoyl-CoA + H2O (R04738, EC 4.2.1.17). Catalysed by enoyl-CoA hydratase: 104110431; enoyl-CoA hydratase/3-hydroxyacyl-CoA dehydrogenase: 104091880, 104098969, 104102803, 104114113, 104115085.
3. (S)-3-Hydroxyhexadecanoyl-CoA <=> 3-Oxopalmitoyl-CoA. (S)-3-Hydroxyhexadecanoyl-CoA + NAD+ <=> 3-Oxopalmitoyl-CoA + NADH + H+ (R04737, EC 1.1.1.211, 1.1.1.35). Catalysed by enoyl-CoA hydratase/3-hydroxyacyl-CoA dehydrogenase: 104091880, 104098969, 104102803, 104114113, 104115085.
4. 3-Oxopalmitoyl-CoA <=> Tetradecanoyl-CoA + Acetyl-CoA. Tetradecanoyl-CoA + Acetyl-CoA <=> CoA + 3-Oxopalmitoyl-CoA (R03991, EC 2.3.1.16). Catalysed by acetyl-CoA acyltransferase 1: 104111750, 104119786.
5. Tetradecanoyl-CoA => trans-Tetradec-2-enoyl-CoA. Tetradecanoyl-CoA + FAD <=> trans-Tetradec-2-enoyl-CoA + FADH2 (R03990, EC 1.3.3.6, 1.3.8.7). Catalysed by acyl-CoA oxidase: 104094681, 104113196, 104114374, 104119660; acyl-CoA dehydrogenase: 104108785.
6. trans-Tetradec-2-enoyl-CoA <=> (S)-3-Hydroxytetradecanoyl-CoA. (S)-3-Hydroxytetradecanoyl-CoA <=> trans-Tetradec-2-enoyl-CoA + H2O (R04740, EC 4.2.1.17). Catalysed by enoyl-CoA hydratase: 104110431; enoyl-CoA hydratase/3-hydroxyacyl-CoA dehydrogenase: 104091880, 104098969, 104102803, 104114113, 104115085.
7. (S)-3-Hydroxytetradecanoyl-CoA <=> 3-Oxotetradecanoyl-CoA. (S)-3-Hydroxytetradecanoyl-CoA + NAD+ <=> 3-Oxotetradecanoyl-CoA + NADH (R04739, EC 1.1.1.211, 1.1.1.35). Catalysed by enoyl-CoA hydratase/3-hydroxyacyl-CoA dehydrogenase: 104091880, 104098969, 104102803, 104114113, 104115085.
8. 3-Oxotetradecanoyl-CoA <=> Lauroyl-CoA + Acetyl-CoA. Lauroyl-CoA + Acetyl-CoA <=> CoA + 3-Oxotetradecanoyl-CoA (R03858, EC 2.3.1.16). Catalysed by acetyl-CoA acyltransferase 1: 104111750, 104119786.
9. Lauroyl-CoA => 2-trans-Dodecenoyl-CoA. Lauroyl-CoA + FAD <=> 2-trans-Dodecenoyl-CoA + FADH2 (R03857, EC 1.3.3.6, 1.3.8.7). Catalysed by acyl-CoA oxidase: 104094681, 104113196, 104114374, 104119660; acyl-CoA dehydrogenase: 104108785.
10. 2-trans-Dodecenoyl-CoA <=> (S)-3-Hydroxydodecanoyl-CoA. (S)-3-Hydroxydodecanoyl-CoA <=> 2-trans-Dodecenoyl-CoA + H2O (R04170, EC 4.2.1.17). Catalysed by enoyl-CoA hydratase: 104110431; enoyl-CoA hydratase/3-hydroxyacyl-CoA dehydrogenase: 104091880, 104098969, 104102803, 104114113, 104115085.
11. (S)-3-Hydroxydodecanoyl-CoA <=> 3-Oxododecanoyl-CoA. (S)-3-Hydroxydodecanoyl-CoA + NAD+ <=> 3-Oxododecanoyl-CoA + NADH + H+ (R04741, EC 1.1.1.211, 1.1.1.35). Catalysed by enoyl-CoA hydratase/3-hydroxyacyl-CoA dehydrogenase: 104091880, 104098969, 104102803, 104114113, 104115085.
12. 3-Oxododecanoyl-CoA <=> Decanoyl-CoA + Acetyl-CoA. Decanoyl-CoA + Acetyl-CoA <=> CoA + 3-Oxododecanoyl-CoA (R04742, EC 2.3.1.16). Catalysed by acetyl-CoA acyltransferase 1: 104111750, 104119786.
13. Decanoyl-CoA => trans-Dec-2-enoyl-CoA. Decanoyl-CoA + FAD <=> trans-Dec-2-enoyl-CoA + FADH2 (R04754, EC 1.3.3.6, 1.3.8.7). Catalysed by acyl-CoA oxidase: 104094681, 104113196, 104114374, 104119660; acyl-CoA dehydrogenase: 104108785.
14. trans-Dec-2-enoyl-CoA <=> (S)-Hydroxydecanoyl-CoA. (S)-Hydroxydecanoyl-CoA <=> trans-Dec-2-enoyl-CoA + H2O (R04744, EC 4.2.1.17). Catalysed by enoyl-CoA hydratase: 104110431; enoyl-CoA hydratase/3-hydroxyacyl-CoA dehydrogenase: 104091880, 104098969, 104102803, 104114113, 104115085.
15. (S)-Hydroxydecanoyl-CoA <=> 3-Oxodecanoyl-CoA. (S)-Hydroxydecanoyl-CoA + NAD+ <=> 3-Oxodecanoyl-CoA + NADH + H+ (R04743, EC 1.1.1.211, 1.1.1.35). Catalysed by enoyl-CoA hydratase/3-hydroxyacyl-CoA dehydrogenase: 104091880, 104098969, 104102803, 104114113, 104115085.
16. 3-Oxodecanoyl-CoA <=> Octanoyl-CoA + Acetyl-CoA. Octanoyl-CoA + Acetyl-CoA <=> CoA + 3-Oxodecanoyl-CoA (R03778, EC 2.3.1.16). Catalysed by acetyl-CoA acyltransferase 1: 104111750, 104119786.
17. Octanoyl-CoA => trans-Oct-2-enoyl-CoA. Octanoyl-CoA + FAD <=> trans-Oct-2-enoyl-CoA + FADH2 (R03777, EC 1.3.3.6, 1.3.8.7). Catalysed by acyl-CoA oxidase: 104094681, 104113196, 104114374, 104119660; acyl-CoA dehydrogenase: 104108785.
18. trans-Oct-2-enoyl-CoA <=> (S)-3-Hydroxyoctanoyl-CoA. (S)-3-Hydroxyoctanoyl-CoA <=> trans-Oct-2-enoyl-CoA + H2O (R04746, EC 4.2.1.17). Catalysed by enoyl-CoA hydratase: 104110431; enoyl-CoA hydratase/3-hydroxyacyl-CoA dehydrogenase: 104091880, 104098969, 104102803, 104114113, 104115085.
19. (S)-3-Hydroxyoctanoyl-CoA <=> 3-Oxooctanoyl-CoA. (S)-3-Hydroxyoctanoyl-CoA + NAD+ <=> 3-Oxooctanoyl-CoA + NADH + H+ (R04745, EC 1.1.1.211, 1.1.1.35). Catalysed by enoyl-CoA hydratase/3-hydroxyacyl-CoA dehydrogenase: 104091880, 104098969, 104102803, 104114113, 104115085.
20. 3-Oxooctanoyl-CoA <=> Hexanoyl-CoA + Acetyl-CoA. Hexanoyl-CoA + Acetyl-CoA <=> CoA + 3-Oxooctanoyl-CoA (R04747, EC 2.3.1.16). Catalysed by acetyl-CoA acyltransferase 1: 104111750, 104119786.
21. Hexanoyl-CoA => trans-Hex-2-enoyl-CoA. Hexanoyl-CoA + FAD <=> trans-Hex-2-enoyl-CoA + FADH2 (R04751, EC 1.3.3.6, 1.3.8.7). Catalysed by acyl-CoA oxidase: 104094681, 104113196, 104114374, 104119660; acyl-CoA dehydrogenase: 104108785.
22. trans-Hex-2-enoyl-CoA <=> (S)-Hydroxyhexanoyl-CoA. (S)-Hydroxyhexanoyl-CoA <=> trans-Hex-2-enoyl-CoA + H2O (R04749, EC 4.2.1.17). Catalysed by enoyl-CoA hydratase: 104110431; enoyl-CoA hydratase/3-hydroxyacyl-CoA dehydrogenase: 104091880, 104098969, 104102803, 104114113, 104115085.
23. (S)-Hydroxyhexanoyl-CoA <=> 3-Oxohexanoyl-CoA. (S)-Hydroxyhexanoyl-CoA + NAD+ <=> 3-Oxohexanoyl-CoA + NADH + H+ (R04748, EC 1.1.1.211, 1.1.1.35). Catalysed by enoyl-CoA hydratase/3-hydroxyacyl-CoA dehydrogenase: 104091880, 104098969, 104102803, 104114113, 104115085.
24. 3-Oxohexanoyl-CoA <=> Butanoyl-CoA + Acetyl-CoA. Acetyl-CoA + Butanoyl-CoA <=> CoA + 3-Oxohexanoyl-CoA (R01177, EC 2.3.1.16, 2.3.1.9). Catalysed by acetyl-CoA C-acetyltransferase: 104088023, 104102452; acetyl-CoA acyltransferase 1: 104111750, 104119786.
25. Butanoyl-CoA <=> Crotonoyl-CoA. Butanoyl-CoA + FAD <=> FADH2 + Crotonoyl-CoA (R01175, EC 1.3.3.6, 1.3.8.7). Catalysed by acyl-CoA oxidase: 104094681, 104113196, 104114374, 104119660; acyl-CoA dehydrogenase: 104108785.
26. Crotonoyl-CoA <=> (S)-3-Hydroxybutanoyl-CoA. (S)-3-Hydroxybutanoyl-CoA <=> Crotonoyl-CoA + H2O (R03026, EC 4.2.1.17). Catalysed by enoyl-CoA hydratase: 104110431; enoyl-CoA hydratase/3-hydroxyacyl-CoA dehydrogenase: 104091880, 104098969, 104102803, 104114113, 104115085.
27. (S)-3-Hydroxybutanoyl-CoA <=> Acetoacetyl-CoA. (S)-3-Hydroxybutanoyl-CoA + NAD+ <=> Acetoacetyl-CoA + NADH + H+ (R01975, EC 1.1.1.35). Catalysed by enoyl-CoA hydratase/3-hydroxyacyl-CoA dehydrogenase: 104091880, 104098969, 104102803, 104114113, 104115085.
28. Acetoacetyl-CoA <=> Acetyl-CoA. 2 Acetyl-CoA <=> CoA + Acetoacetyl-CoA (R00238, EC 2.3.1.16, 2.3.1.9). Catalysed by acetyl-CoA C-acetyltransferase: 104088023, 104102452; acetyl-CoA acyltransferase 1: 104111750, 104119786.

## Fatty acid biosynthesis, initiation (module M00082, complete in this genome)
1. Acetyl-CoA => Malonyl-CoA. ATP + Acetyl-CoA + HCO3- <=> ADP + Orthophosphate + Malonyl-CoA (R00742, EC 6.4.1.2). Catalysed by acetyl-CoA carboxylase, biotin carboxylase subunit: 104085384; acetyl-CoA carboxylase carboxyl transferase subunit alpha: 104086448, 104096520; acetyl-CoA carboxylase carboxyl transferase subunit beta: 117281255, accD (3776376); acetyl-CoA carboxylase biotin carboxyl carrier protein: 104085882, 104106267, 104109101; acetyl-CoA carboxylase / biotin carboxylase 1: 104089343, 104119668.
2. Malonyl-CoA => Malonyl-[acyl-carrier protein]. Malonyl-CoA + Acyl-carrier protein <=> CoA + Malonyl-[acyl-carrier protein] (R01626, EC 2.3.1.39). Catalysed by [acyl-carrier-protein] S-malonyltransferase: 104098750.
3. From the substrate of step 1: Acetyl-CoA => Acetyl-[acyl-carrier protein]. Reaction R01624. No gene is listed for this step.
4. Acetyl-[acyl-carrier protein] + Malonyl-[acyl-carrier protein] => Acetoacetyl-[acp]. Reaction R04355 (104085101, 104087381, 104092262, 104103702, 104116089, 104118311), as in step 1 of module M00083.
* Alternative to steps 3-4: Acetyl-CoA + Malonyl-[acyl-carrier protein] => Acetoacetyl-[acp]. Acetyl-CoA + Malonyl-[acyl-carrier protein] <=> Acetoacetyl-[acp] + CoA + CO2 (R10707, EC 2.3.1.180). Catalysed by 3-oxoacyl-[acyl-carrier-protein] synthase III: 104108888, 104119676.

## beta-Oxidation, peroxisome, VLCFA (module M00861, partly present)
1. (6Z,9Z,12Z,15Z,18Z,21Z)-Tetracosahexaenoyl-CoA => (2E,6Z,9Z,12Z,15Z,18Z,21Z)-Tetracosaheptaenoyl-CoA. (6Z,9Z,12Z,15Z,18Z,21Z)-Tetracosahexaenoyl-CoA + Oxygen <=> (2E,6Z,9Z,12Z,15Z,18Z,21Z)-Tetracosaheptaenoyl-CoA + Hydrogen peroxide (R07934, EC 1.3.3.6). Catalysed by acyl-CoA oxidase: 104094681, 104113196, 104114374, 104119660.
2. (2E,6Z,9Z,12Z,15Z,18Z,21Z)-Tetracosaheptaenoyl-CoA => (3R,6Z,9Z,12Z,15Z,18Z,21Z)-3-Hydroxytetracosahexaenoyl-CoA. Reaction R07935. No gene is listed for this step.
3. (3R,6Z,9Z,12Z,15Z,18Z,21Z)-3-Hydroxytetracosahexaenoyl-CoA => (6Z,9Z,12Z,15Z,18Z,21Z)-3-Oxotetracosahexaenoyl-CoA. Reaction R07936. No gene is listed for this step.
4. (6Z,9Z,12Z,15Z,18Z,21Z)-3-Oxotetracosahexaenoyl-CoA => (4Z,7Z,10Z,13Z,16Z,19Z)-Docosahexaenoyl-CoA. (4Z,7Z,10Z,13Z,16Z,19Z)-Docosahexaenoyl-CoA + Acetyl-CoA <=> CoA + (6Z,9Z,12Z,15Z,18Z,21Z)-3-Oxotetracosahexaenoyl-CoA (R07937, EC 2.3.1.16). Catalysed by acetyl-CoA acyltransferase 1: 104111750, 104119786.
5. New starting compound: (6Z,9Z,12Z,15Z,18Z)-Tetracosapentaenoyl-CoA => (2E,6Z,9Z,12Z,15Z,18Z)-Tetracosahexaenoyl-CoA. (6Z,9Z,12Z,15Z,18Z)-Tetracosapentaenoyl-CoA + Oxygen <=> (2E,6Z,9Z,12Z,15Z,18Z)-Tetracosahexaenoyl-CoA + Hydrogen peroxide (R07950, EC 1.3.3.6). Catalysed by acyl-CoA oxidase: 104094681, 104113196, 104114374, 104119660.
6. (2E,6Z,9Z,12Z,15Z,18Z)-Tetracosahexaenoyl-CoA => (3R,6Z,9Z,12Z,15Z,18Z)-3-Hydroxytetracosapentaenoyl-CoA. Reaction R07951. No gene is listed for this step.
7. (3R,6Z,9Z,12Z,15Z,18Z)-3-Hydroxytetracosapentaenoyl-CoA => (6Z,9Z,12Z,15Z,18Z)-3-Oxotetracosapentaenoyl-CoA. Reaction R07952. No gene is listed for this step.
8. (6Z,9Z,12Z,15Z,18Z)-3-Oxotetracosapentaenoyl-CoA => (4Z,7Z,10Z,13Z,16Z)-Docosapentaenoyl-CoA. (4Z,7Z,10Z,13Z,16Z)-Docosapentaenoyl-CoA + Acetyl-CoA <=> CoA + (6Z,9Z,12Z,15Z,18Z)-3-Oxotetracosapentaenoyl-CoA (R07953, EC 2.3.1.16). Catalysed by acetyl-CoA acyltransferase 1: 104111750, 104119786.

## Further reactions
* trans-Hex-2-enoyl-CoA => Hexanoyl-CoA. trans-Hex-2-enoyl-CoA + NADPH + H+ <=> Hexanoyl-CoA + NADP+ (R06985, EC 1.3.1.38). Catalysed by mitochondrial enoyl-[acyl-carrier protein] reductase / trans-2-enoyl-CoA reductase: 104110007, 104112573, 104112574.
* trans-Oct-2-enoyl-CoA => Octanoyl-CoA. Octanoyl-CoA + NADP+ <=> trans-Oct-2-enoyl-CoA + NADPH + H+ (R03776, EC 1.3.1.38). Catalysed by mitochondrial enoyl-[acyl-carrier protein] reductase / trans-2-enoyl-CoA reductase: 104110007, 104112573, 104112574.
* trans-Dec-2-enoyl-CoA => Decanoyl-CoA. Decanoyl-CoA + NADP+ <=> trans-Dec-2-enoyl-CoA + NADPH + H+ (R04753, EC 1.3.1.38). Catalysed by mitochondrial enoyl-[acyl-carrier protein] reductase / trans-2-enoyl-CoA reductase: 104110007, 104112573, 104112574.
* 2-trans-Dodecenoyl-CoA => Lauroyl-CoA. Lauroyl-CoA + NADP+ <=> 2-trans-Dodecenoyl-CoA + NADPH + H+ (R03856, EC 1.3.1.38). Catalysed by mitochondrial enoyl-[acyl-carrier protein] reductase / trans-2-enoyl-CoA reductase: 104110007, 104112573, 104112574.
* trans-Tetradec-2-enoyl-CoA => Tetradecanoyl-CoA. Tetradecanoyl-CoA + NADP+ <=> trans-Tetradec-2-enoyl-CoA + NADPH + H+ (R03989, EC 1.3.1.38). Catalysed by mitochondrial enoyl-[acyl-carrier protein] reductase / trans-2-enoyl-CoA reductase: 104110007, 104112573, 104112574.
* trans-Hexadec-2-enoyl-CoA => Palmitoyl-CoA. Palmitoyl-CoA + NADP+ <=> trans-Hexadec-2-enoyl-CoA + NADPH + H+ (R01278, EC 1.3.1.38). Catalysed by mitochondrial enoyl-[acyl-carrier protein] reductase / trans-2-enoyl-CoA reductase: 104110007, 104112573, 104112574.
* Hexadecanoic acid => Palmitoyl-CoA. ATP + Hexadecanoic acid + CoA <=> AMP + Palmitoyl-CoA + Diphosphate (R01280, EC 6.2.1.3). Catalysed by long-chain-fatty-acid---CoA ligase: 104086044, 104086785, 104089529, 104104670, 104110776, 104110787, 104111097, 104116811, 104118212, 104120182.
* Hexadecanoyl-[acp] => Hexadecanoic acid. Hexadecanoyl-[acp] + H2O <=> Acyl-carrier protein + Hexadecanoic acid (R01706, EC 3.1.2.14). Catalysed by fatty acyl-ACP thioesterase B: 104090382, 104106300, 104120713.
* Hexadecanoyl-[acp] => 3-Oxostearoyl-[acp]. Hexadecanoyl-[acp] + Malonyl-[acyl-carrier protein] <=> 3-Oxostearoyl-[acp] + Acyl-carrier protein + CO2 (R07762, EC 2.3.1.179). Catalysed by 3-oxoacyl-[acyl-carrier-protein] synthase II: 104085101, 104087381, 104092262, 104103702, 104116089, 104118311.
* 3-Oxostearoyl-[acp] => (3R)-3-Hydroxyoctadecanoyl-[acyl-carrier protein]. 3-Oxostearoyl-[acp] + NADPH + H+ <=> (3R)-3-Hydroxyoctadecanoyl-[acyl-carrier protein] + NADP+ (R07763, EC 1.1.1.100). Catalysed by 3-oxoacyl-[acyl-carrier protein] reductase: 104094870, 104104020, 104107234, 104108676, 104109083.
* (3R)-3-Hydroxyoctadecanoyl-[acyl-carrier protein] => (2E)-Octadecenoyl-[acp]. (3R)-3-Hydroxyoctadecanoyl-[acyl-carrier protein] <=> (2E)-Octadecenoyl-[acp] + H2O (R07764, EC 2.3.1.-, 4.2.1.-). Catalysed by 3-hydroxyacyl-[acyl-carrier-protein] dehydratase: 104096705, 104106427.
* (2E)-Octadecenoyl-[acp] => Octadecanoyl-[acyl-carrier protein]. (2E)-Octadecenoyl-[acp] + NADH + H+ <=> Octadecanoyl-[acyl-carrier protein] + NAD+ (R07765, EC 1.3.1.9). Catalysed by enoyl-[acyl-carrier protein] reductase I: 104104756, 104109076, 104110523.
* Links Octadecanoyl-[acyl-carrier protein] and Oleoyl-[acyl-carrier protein]. Octadecanoyl-[acyl-carrier protein] + 2 Reduced ferredoxin + Oxygen + 2 H+ <=> Oleoyl-[acyl-carrier protein] + 2 Oxidized ferredoxin + 2 H2O (R03370, EC 1.14.19.2). Catalysed by acyl-[acyl-carrier protein] desaturase: 104101016, 104113955, 104116712, 104117221.
* Palmitoyl-CoA => Hexadecanoic acid. Palmitoyl-CoA + H2O <=> CoA + Hexadecanoic acid (R01274, EC 3.1.2.22). Catalysed by palmitoyl-protein thioesterase: 104088317, 104100044, 104100045.
* 3-Oxostearoyl-CoA => 3-Hydroxyoctadecanoyl-CoA. 3-Oxostearoyl-CoA + NADPH + H+ <=> 3-Hydroxyoctadecanoyl-CoA + NADP+ (R07759, EC 1.1.1.330). Catalysed by 17beta-estradiol 17-dehydrogenase / very-long-chain 3-oxoacyl-CoA reductase: 104087941.
* 3-Hydroxyoctadecanoyl-CoA => (2E)-Octadecenoyl-CoA. 3-Hydroxyoctadecanoyl-CoA <=> (2E)-Octadecenoyl-CoA + H2O (R07760, EC 4.2.1.134). Catalysed by very-long-chain (3R)-3-hydroxyacyl-CoA dehydratase: 104087329, 104114910, 104121448.
* (2E)-Octadecenoyl-CoA => Stearoyl-CoA. (2E)-Octadecenoyl-CoA + NADPH + H+ <=> Stearoyl-CoA + NADP+ (R07761, EC 1.3.1.93). Catalysed by very-long-chain enoyl-CoA reductase: 104088381.
* Links Oleoyl-CoA and Linoleoyl-CoA. Oleoyl-CoA + 2 Ferrocytochrome b5 + Oxygen + 2 H+ <=> Linoleoyl-CoA + 2 Ferricytochrome b5 + 2 H2O (R11043, EC 1.14.19.6). Catalysed by omega-6 fatty acid desaturase / acyl-lipid omega-6 desaturase (Delta-12 desaturase): 104089719, 104090741, 104098987, 104106672, 104121261.
* Malonate => Malonyl-CoA. ATP + Malonate + CoA <=> AMP + Diphosphate + Malonyl-CoA (R12300, EC 6.2.1.76, 6.2.1.-). Catalysed by malonyl-CoA/methylmalonyl-CoA synthetase: 104090327, 104118498.

## Modules complete in this genome
* beta-Oxidation, acyl-CoA synthesis (M00086)
* Fatty acid elongation in endoplasmic reticulum (M00415)
* Fatty acid biosynthesis, initiation (M00082)
* Fatty acid biosynthesis, elongation (M00083)
* beta-Oxidation (M00087)
